2-Acyl-sn-glycero-3-phosphoethanolamine (N-C12:0) metabolism (SMP0680051)

Organism: Prevotella intermedia
Category: Metabolite Pathway / Metabolic
Propagated by homology from SMP0653513

Description:
The metabolism of 1-Acyl-sn-glycero-3-phosphoethanolamine compounds represents a tightly coordinated sequence of biosynthetic and degradative processes that connect lipid metabolism with central carbon pathways such as glycolysis. The pathway typically begins with the formation of glycerol 3-phosphate, generated through the NADPH-dependent reduction of dihydroxyacetone phosphate (DHAP) by glycerol-3-phosphate dehydrogenase, linking the lipid pathway to glycolytic intermediates. This glycerol 3-phosphate then serves as a foundational scaffold for phospholipid biosynthesis. In the first acylation step, glycerol-3-phosphate acyltransferase transfers an acyl group from a corresponding acyl-CoA (such as lauroyl-, myristoyl-, or palmitoyl-CoA) to the sn-1 position, producing a lysophosphatidic acid (LysoPA) species. A second acyl chain, typically unsaturated, is added at the sn-2 position by 1-acylglycerol-3-phosphate O-acyltransferase, forming a fully acylated phosphatidic acid (PA). This PA is then activated by CDP-diglyceride synthetase using cytidine triphosphate (CTP) to yield CDP-diacylglycerol (CDP-DG), a key intermediate in the biosynthesis of phospholipids. Through the action of phosphatidylserine synthase, L-serine is incorporated to form phosphatidylserine (PS), which is subsequently decarboxylated by phosphatidylserine decarboxylase to produce phosphatidylethanolamine (PE). This PE can then undergo N-acylation of its ethanolamine headgroup, catalyzed by phospholipase A1, which transfers an additional acyl group (often saturated) from an acyl-CoA to form 1-Acyl-sn-glycero-3-phosphoethanolamine (N-acyl-PE). At this point, the N-acyl-PE molecule may function as a membrane-associated signaling or structural lipid. However, it can also be routed back into central metabolism. Glycerophosphoryl diester phosphodiesterase hydrolyzes the compound to yield 1-acyl-sn-glycerol 3-phosphate, ethanolamine, and a proton. The liberated ethanolamine is further catabolized by ethanolamine ammonia-lyase, which converts it into acetaldehyde and ammonia. Acetaldehyde is then oxidized by acetaldehyde dehydrogenase in the presence of NAD⁺ and Coenzyme A to form acetyl-CoA, a core metabolic intermediate that feeds directly into the TCA cycle or glycolysis via the acetyl-CoA.